One subsystem of AGORA2 Haemophilus influenzae PittAA, a genome-scale metabolic model of Haemophilus influenzae PittAA, version 2.01: 23 reactions and 17 genes.
Reactions are grouped by the subsystem they have in other AGORA2 strains.

1. 4-amino-4-deoxychorismate synthase, EC 2.6.1.85
   chorismate + L-glutamine -> 4-amino-4-deoxychorismate + L-glutamate  (cytoplasm)
   Genes: 374928.4.986_22.peg or 374928.4.987_21.peg

2. 4-aminobenzoate synthase, EC 4.1.3.38
   4-amino-4-deoxychorismate -> 4-Aminobenzoate + H+ + Pyruvate  (cytoplasm)
   Genes: 374928.4.985.peg

3. dihydropteroate synthase, EC 2.5.1.15
   2-Amino-4-hydroxy-6-hydroxymethyl-7,8-dihydropteridine + 4-Aminobenzoate -> Dihydropteroate + H2O  (cytoplasm)
   Genes: CGSHIAA_RS04915

4. dihydrofolate synthase, EC 6.3.2.12
   ATP + Dihydropteroate + L-glutamate -> ADP + 7,8-Dihydrofolate + H+ + phosphate  (cytoplasm)
   Genes: 374928.4.381_11_19.peg

5. dihydrofolate reductase, EC 1.5.1.3
   7,8-Dihydrofolate + NADP+ <-> Folate + NADPH  (cytoplasm)
   Genes: CGSHIAA_RS08970

6. Dihydrofolate Reductase, EC 1.5.1.3
   7,8-Dihydrofolate + H+ + NADPH <-> NADP+ + 5,6,7,8-Tetrahydrofolate  (cytoplasm)
   Genes: 374928.4.44_12.peg

7. TetrahydrofolateL-glutamate gamma-ligase (ADP-forming), EC 6.3.2.17
   ATP + L-glutamate + 5,6,7,8-Tetrahydrofolate -> ADP + H+ + phosphate + Tetrahydrofolyl-[Glu](2)  (cytoplasm)
   Genes: 374928.4.381_11_19.peg

8. dihydropteroate synthase, EC 2.5.1.15
   2-Amino-4-hydroxy-6-hydroxymethyl-7,8-dihydropteridine diphosphate + 4-Aminobenzoate -> Dihydropteroate + Diphosphate  (cytoplasm)
   Genes: 374928.4.929.peg

9. Folylpolyglutamate Synthetase (10Fthf), EC 6.3.2.17
   10-Formyltetrahydrofolate + ATP + 4 L-glutamate -> 10-formyltetrahydrofolate-[Glu](5) + ADP + 3 H2O + H+ + phosphate  (cytoplasm)
   Genes: CGSHIAA_RS07470 and CGSHIAA_RS07470

10. Meso-diaminopimelate D-dehydrogenase, EC 1.4.1.16
   meso-2,6-Diaminoheptanedioate + H2O + NADP+ <-> H+ + L-2-Amino-6-oxopimelate + NADPH + Ammonium  (cytoplasm)
   Genes: 374928.4.836.peg

11. Dihydroneopterin triphosphate pyrophosphatase, EC 3.6.1.-
   7,8-dihydroneopterin 3-triphosphate(4-) + H2O -> Dihydroneopterin monophosphate + H+ + Diphosphate  (cytoplasm)

12. Dihydroneopterin monophosphate dephosphorylase, EC 3.6.1.-
   Dihydroneopterin monophosphate + H2O -> Dihydroneopterin + phosphate  (cytoplasm)

13. dihydroneopterin aldolase, EC 4.1.2.25
   Dihydroneopterin -> 2-Amino-4-hydroxy-6-hydroxymethyl-7,8-dihydropteridine + glycolaldehyde  (cytoplasm)
   Genes: 374928.4.1138_7.peg

14. 2-amino-4-hydroxy-6-hydroxymethyldihydropteridine diphosphokinase, EC 2.7.6.3
   2-Amino-4-hydroxy-6-hydroxymethyl-7,8-dihydropteridine + ATP -> 2-Amino-4-hydroxy-6-hydroxymethyl-7,8-dihydropteridine diphosphate + AMP + H+  (cytoplasm)
   Genes: 374928.4.1215.peg

15. 5-Formethyltetrahydrofolate Cyclo-Ligase, EC 6.3.3.2
   5-formyltetrahydrofolate(2-) + ATP -> ADP + 5,10-Methenyltetrahydrofolate + phosphate  (cytoplasm)
   Genes: CGSHIAA_RS06030

16. Methenyltetrahydrofolate Cyclohydrolase, EC 3.5.4.9
   H2O + 5,10-Methenyltetrahydrofolate <-> 10-Formyltetrahydrofolate + H+  (cytoplasm)
   Genes: CGSHIAA_RS01265 and CGSHIAA_RS01265

17. formyltetrahydrofolate deformylase, EC 3.5.1.10
   10-Formyltetrahydrofolate + H2O -> Formate + H+ + 5,6,7,8-Tetrahydrofolate  (cytoplasm)
   Genes: CGSHIAA_RS01420

18. Methylenetetrahydrofolate Dehydrogenase (NADP), EC 1.5.1.5
   5,10-Methylenetetrahydrofolate + NADP+ <-> 5,10-Methenyltetrahydrofolate + NADPH  (cytoplasm)
   Genes: CGSHIAA_RS01265 and CGSHIAA_RS01265

19. methylenetetrahydrofolate reductase NADPH2, EC 1.5.1.20
   5-Methyltetrahydrofolate + NADP+ <-> 2 H+ + 5,10-Methylenetetrahydrofolate + NADPH  (cytoplasm)
   Genes: CGSHIAA_RS04835

20. GTP 7, 8-8, 9-Dihydrolase, EC 3.5.4.16
   GTP + H2O -> Formamidopyrimidine nucleoside triphosphate  (cytoplasm)
   Genes: CGSHIAA_RS04850

21. Formamidopyrimidine Nucleoside Triphosphate 7, 8-8, 9-Dihydrolase, EC 3.5.4.16
   Formamidopyrimidine nucleoside triphosphate + H2O -> 2,5-Diaminopyrimidine nucleoside triphosphate + Formate + H+  (cytoplasm)
   Genes: CGSHIAA_RS04850

22. GTP 7, 8-8, 9-Dihydrolase, EC 3.5.4.16
   2,5-Diaminopyrimidine nucleoside triphosphate -> 2,5-Diamino-6-(5-triphosphoryl-3,4-trihydroxy-2-oxopentyl)- amino-4-oxopyrimidine  (cytoplasm)
   Genes: CGSHIAA_RS04850

23. 2-Amino-4-Hydroxy-6- (Erythro-1, 2, 3-Trihydroxypropyl) Dihydropteridine Triphosphate 7, 8-8, 9-Dihydrolase, EC 3.5.4.16
   7,8-dihydroneopterin 3-triphosphate(4-) + H2O -> 2,5-Diamino-6-(5-triphosphoryl-3,4-trihydroxy-2-oxopentyl)- amino-4-oxopyrimidine  (cytoplasm)
   Genes: CGSHIAA_RS04850

Subsystem: Folate metabolism